One subsystem of Achromobacter xylosoxidans GCF_001541435.1 (cristalzucsd/Achromobacter_xylosoxidans), a genome-scale metabolic model of Achromobacter xylosoxidans: 10 reactions and 14 genes.
The model file names no subsystems; reactions are grouped by the subsystem or pathway that their identifiers have in BiGG, VMH, KEGG or MetaCyc, so a group may be only a fragment of its pathway.

- Acetate + ATP + CoA -> Acetyl-CoA + Diphosphate + AMP in the cytoplasm. Acetyl-CoA synthetase (EC 6.2.1.1), encoded by G_WP_020924669__46__1 [WP_020924669.1] or I6I48_RS11950 [WP_006389350.1] or I6I48_RS12585 [WP_049054062.1] or G_WP_060721426__46__1 [WP_060721426.1].
- NAD+ + CoA + Acetaldehyde <-> H+ + Acetyl-CoA + NADH in the cytoplasm. Acetaldehyde dehydrogenase (acetylating) (EC 1.2.1.10), encoded by G_WP_060720907__46__1 [WP_060720907.1].
- 2 Flavodoxin semi oxidized + Pyruvate + CoA <-> 2 Flavodoxin reduced + H+ + Acetyl-CoA + CO2 in the cytoplasm. Pyruvate synthase, no gene assigned.
- Acetyl-CoA + Phosphate <-> Acetyl phosphate + CoA in the cytoplasm. Phosphotransacetylase (EC 2.3.1.8), encoded by I6I48_RS12325 [WP_006389370.1] or G_WP_060721304__46__1 [WP_060721304.1] or G_WP_006385615__46__1 [WP_006385615.1] or I6I48_RS12325 [WP_006389370.1] or G_WP_060721304__46__1 [WP_060721304.1] or G_WP_006385615__46__1 [WP_006385615.1].
- Acetate + ATP <-> Acetyl phosphate + ADP in the cytoplasm. Acetate kinase (EC 2.7.2.15, 2.7.2.1), encoded by G_WP_054442906__46__1 [WP_054442906.1] or G_WP_054442906__46__1 [WP_054442906.1].
- NAD+ + Ethanol <-> H+ + NADH + Acetaldehyde in the cytoplasm. Alcohol dehydrogenase (ethanol) (EC 1.1.1.71, 1.1.1.1), encoded by G_WP_060720907__46__1 [WP_060720907.1] or G_WP_020926756__46__1 [WP_020926756.1] or G_WP_049055477__46__1 [WP_049055477.1].
- H+ + Oxaloacetate -> Pyruvate + CO2 in the cytoplasm. Oxaloacetate decarboxylase (EC 4.1.1.3, 1.1.1.38, 1.1.1.40), encoded by G_WP_054517993__46__1 [WP_054517993.1].
- Pyruvate + CoA -> Acetyl-CoA + Formate in the cytoplasm. Pyruvate formate lyase (EC 2.3.1.54), no gene assigned.
- H+ + Formate -> Hydrogen + CO2 in the cytoplasm. Formate-hydrogen lyase, encoded by nuoH [WP_006389215.1]. Closed in the default model.
- NAD+ + D-Lactate <-> H+ + Pyruvate + NADH in the cytoplasm. D-lactate dehydrogenase (EC 1.1.1.28), encoded by G_WP_054446786__46__1 [WP_054446786.1].

Genes: G_WP_060720907__46__1, G_WP_020924669__46__1, I6I48_RS11950, I6I48_RS12585, G_WP_060721426__46__1, G_WP_054442906__46__1, G_WP_020926756__46__1, G_WP_049055477__46__1, G_WP_054517993__46__1, nuoH, G_WP_054446786__46__1, I6I48_RS12325, G_WP_060721304__46__1, G_WP_006385615__46__1

Subsystem: Pyruvate metabolism